A KEGG organism pathway
Organism: Bartonella sp. Raccoon60 (Prokaryotes > Bacteria > Alphaproteobacteria > Bartonella) (part 3 of 4)
Derived from the reference map by orthology, which does not show that the pathway is active here.

[Reaction sequence 30 (genes listed for only part of it)]
8) Isopentenyl diphosphate <=> Dimethylallyl diphosphate. Reaction R01123. No gene is listed for this step.

[Reaction sequence 31]
1) L-Glutamine <=> Carbamoyl phosphate. 2 ATP + L-Glutamine + HCO3- + H2O <=> 2 ADP + Orthophosphate + L-Glutamate + Carbamoyl phosphate (R00575, EC 6.3.5.5). Catalysed by carbamoyl-phosphate synthase large subunit: Bra60_009930; carbamoyl-phosphate synthase small subunit: Bra60_009920.
2) Carbamoyl phosphate <=> N-Carbamoyl-L-aspartate. Carbamoyl phosphate + L-Aspartate <=> Orthophosphate + N-Carbamoyl-L-aspartate (R01397, EC 2.1.3.2). Catalysed by aspartate carbamoyltransferase catalytic subunit: Bra60_005650.
3) N-Carbamoyl-L-aspartate <=> (S)-Dihydroorotate. (S)-Dihydroorotate + H2O <=> N-Carbamoyl-L-aspartate (R01993, EC 3.5.2.3). Catalysed by dihydroorotase: Bra60_005640, Bra60_008270.
4) (S)-Dihydroorotate <=> Orotate. (S)-Dihydroorotate + Quinone <=> Orotate + Hydroquinone (R01868, EC 1.3.5.2). Catalysed by dihydroorotate dehydrogenase: Bra60_001080.
5) Orotate + 5-Phospho-alpha-D-ribose 1-diphosphate <=> Orotidine 5'-phosphate. Orotidine 5'-phosphate + Diphosphate <=> Orotate + 5-Phospho-alpha-D-ribose 1-diphosphate (R01870, EC 2.4.2.10). Catalysed by orotate phosphoribosyltransferase: Bra60_008380.
6) Orotidine 5'-phosphate <=> UMP. Orotidine 5'-phosphate <=> UMP + CO2 (R00965, EC 4.1.1.23). Catalysed by orotidine-5'-phosphate decarboxylase: Bra60_010600.

[Reaction sequence 32 (genes listed for only part of it)]
1) Chorismate <=> 4-Hydroxybenzoate. Reaction R01302. No gene is listed for this step.
2) 4-Hydroxybenzoate + all-trans-Polyprenyl diphosphate <=> 4-Hydroxy-3-polyprenylbenzoate. all-trans-Polyprenyl diphosphate + 4-Hydroxybenzoate <=> 4-Hydroxy-3-polyprenylbenzoate + Diphosphate (R05000, EC 2.5.1.39). Catalysed by 4-hydroxybenzoate polyprenyltransferase: Bra60_009220.
3) 4-Hydroxy-3-polyprenylbenzoate <=> 2-Polyprenylphenol. Reaction R04985. No gene is listed for this step.
4) 2-Polyprenylphenol <=> 2-Polyprenyl-6-hydroxyphenol. Reaction R08768. No gene is listed for this step.
5) 2-Polyprenyl-6-hydroxyphenol <=> 2-Polyprenyl-6-methoxyphenol. 2-Polyprenyl-6-hydroxyphenol + S-Adenosyl-L-methionine <=> 2-Polyprenyl-6-methoxyphenol + S-Adenosyl-L-homocysteine (R08769, EC 2.1.1.222). Catalysed by 2-polyprenyl-6-hydroxyphenyl methylase / 3-demethylubiquinone-9 3-methyltransferase: Bra60_002390.
6) 2-Polyprenyl-6-methoxyphenol <=> 2-Methoxy-6-all-trans-polyprenyl-1,4-benzoquinol. 2-Polyprenyl-6-methoxyphenol + Oxygen <=> 2-Methoxy-6-all-trans-polyprenyl-1,4-benzoquinol + H2O (R12658, EC 1.14.13.-). Catalysed by 2-octaprenyl-6-methoxyphenol hydroxylase: Bra60_006320, Bra60_012620.
7) 2-Methoxy-6-all-trans-polyprenyl-1,4-benzoquinol <=> 5-Methoxy-2-methyl-3-(all-trans-polyprenyl)benzene-1,4-diol. S-Adenosyl-L-methionine + 2-Methoxy-6-all-trans-polyprenyl-1,4-benzoquinol <=> S-Adenosyl-L-homocysteine + 5-Methoxy-2-methyl-3-(all-trans-polyprenyl)benzene-1,4-diol (R09737, EC 2.1.1.201). Catalysed by demethylmenaquinone methyltransferase / 2-methoxy-6-polyprenyl-1,4-benzoquinol methylase: Bra60_013810.
8) 5-Methoxy-2-methyl-3-(all-trans-polyprenyl)benzene-1,4-diol <=> 3-Demethylubiquinol. Reaction R12067. No gene is listed for this step.
9) 3-Demethylubiquinol <=> Ubiquinol. S-Adenosyl-L-methionine + 3-Demethylubiquinol <=> S-Adenosyl-L-homocysteine + Ubiquinol (R12657, EC 2.1.1.64). Catalysed by 2-polyprenyl-6-hydroxyphenyl methylase / 3-demethylubiquinone-9 3-methyltransferase: Bra60_002390.

[Reaction sequence 33 (genes listed for only part of it)]
1) Sulfur-carrier protein <=> Adenylyl-[sulfur-carrier protein]. Reaction R07459. No gene is listed for this step.
2) Adenylyl-[sulfur-carrier protein] <=> Thiocarboxy-[sulfur-carrier protein]. Reaction R07461. No gene is listed for this step.
3) New starting compound: Glycine <=> Iminoglycine. Glycine + Oxygen <=> Iminoglycine + Hydrogen peroxide (R07463, EC 1.4.3.19). Catalysed by glycine oxidase: Bra60_009400.
4) 1-Deoxy-D-xylulose 5-phosphate + Iminoglycine + Thiocarboxy-[sulfur-carrier protein] <=> 2-[(2R,5Z)-2-Carboxy-4-methylthiazol-5(2H)-ylidene]ethyl phosphate. 1-Deoxy-D-xylulose 5-phosphate + Iminoglycine + Thiocarboxy-[sulfur-carrier protein] <=> 2-[(2R,5Z)-2-Carboxy-4-methylthiazol-5(2H)-ylidene]ethyl phosphate + Sulfur-carrier protein + 2 H2O (R10247, EC 2.8.1.10). Catalysed by thiazole synthase: Bra60_009420.
5) 2-[(2R,5Z)-2-Carboxy-4-methylthiazol-5(2H)-ylidene]ethyl phosphate <=> 2-(2-Carboxy-4-methylthiazol-5-yl)ethyl phosphate. Reaction R09977. No gene is listed for this step.
6) New starting compound: Aminoimidazole ribotide <=> 4-Amino-2-methyl-5-(phosphooxymethyl)pyrimidine. Aminoimidazole ribotide + S-Adenosyl-L-methionine <=> 4-Amino-2-methyl-5-(phosphooxymethyl)pyrimidine + 5'-Deoxyadenosine + L-Methionine + Formate + CO (R03472, EC 4.1.99.17). Catalysed by phosphomethylpyrimidine synthase: Bra60_009390.
7) 4-Amino-2-methyl-5-(phosphooxymethyl)pyrimidine <=> 4-Amino-5-hydroxymethyl-2-methylpyrimidine diphosphate. ATP + 4-Amino-2-methyl-5-(phosphooxymethyl)pyrimidine <=> ADP + 4-Amino-5-hydroxymethyl-2-methylpyrimidine diphosphate (R04509, EC 2.7.4.7). Catalysed by hydroxymethylpyrimidine/phosphomethylpyrimidine kinase: Bra60_009440, Bra60_013110.
8) 4-Amino-5-hydroxymethyl-2-methylpyrimidine diphosphate + 2-(2-Carboxy-4-methylthiazol-5-yl)ethyl phosphate <=> Thiamin monophosphate. 4-Amino-5-hydroxymethyl-2-methylpyrimidine diphosphate + 2-(2-Carboxy-4-methylthiazol-5-yl)ethyl phosphate <=> Thiamin monophosphate + Diphosphate + CO2 (R10712, EC 2.5.1.3). Catalysed by thiamine-phosphate pyrophosphorylase: Bra60_009430, Bra60_012070.
9) Thiamin monophosphate <=> Thiamin diphosphate. Reaction R00617. No gene is listed for this step.

[Reaction sequence 34 (genes listed for only part of it)]
1) D-Erythrose 4-phosphate <=> 4-Phospho-D-erythronate. Reaction R01825. No gene is listed for this step.
2) 4-Phospho-D-erythronate <=> 2-Oxo-3-hydroxy-4-phosphobutanoate. Reaction R04210. No gene is listed for this step.
3) 2-Oxo-3-hydroxy-4-phosphobutanoate <=> O-Phospho-4-hydroxy-L-threonine. Reaction R05085. No gene is listed for this step.
4) O-Phospho-4-hydroxy-L-threonine <=> 2-Amino-3-oxo-4-phosphonooxybutyrate. O-Phospho-4-hydroxy-L-threonine + NAD+ <=> 2-Amino-3-oxo-4-phosphonooxybutyrate + NADH + H+ (R05681, EC 1.1.1.262). Catalysed by 4-hydroxythreonine-4-phosphate dehydrogenase: Bra60_008020.
5) 2-Amino-3-oxo-4-phosphonooxybutyrate <=> 3-Amino-2-oxopropyl phosphate. 2-Amino-3-oxo-4-phosphonooxybutyrate <=> 3-Amino-2-oxopropyl phosphate + CO2 (R07406, EC 1.1.1.262). Catalysed by 4-hydroxythreonine-4-phosphate dehydrogenase: Bra60_008020.
6) 3-Amino-2-oxopropyl phosphate <=> Pyridoxine phosphate. 3-Amino-2-oxopropyl phosphate + 1-Deoxy-D-xylulose 5-phosphate <=> Pyridoxine phosphate + Orthophosphate + 2 H2O (R05838, EC 2.6.99.2). Catalysed by pyridoxine 5-phosphate synthase: Bra60_003250.
7) Pyridoxine phosphate <=> Pyridoxal phosphate. Pyridoxine phosphate + Oxygen <=> Hydrogen peroxide + Pyridoxal phosphate (R00278, EC 1.4.3.5). Catalysed by pyridoxamine 5'-phosphate oxidase: Bra60_009210.

[Reaction sequence 35 (genes listed for only part of it)]
1) D-Ribulose 5-phosphate <=> D-Arabinose 5-phosphate. D-Arabinose 5-phosphate <=> D-Ribulose 5-phosphate (R01530, EC 5.3.1.13). Catalysed by arabinose-5-phosphate isomerase: Bra60_001990.
2) D-Arabinose 5-phosphate <=> 3-Deoxy-D-manno-octulosonate 8-phosphate. 3-Deoxy-D-manno-octulosonate 8-phosphate + Orthophosphate <=> Phosphoenolpyruvate + D-Arabinose 5-phosphate + H2O (R03254, EC 2.5.1.55). Catalysed by 2-dehydro-3-deoxyphosphooctonate aldolase (KDO 8-P synthase): Bra60_007700.
3) 3-Deoxy-D-manno-octulosonate 8-phosphate <=> 3-Deoxy-D-manno-octulosonate. Reaction R03350. No gene is listed for this step.
4) 3-Deoxy-D-manno-octulosonate <=> CMP-3-deoxy-D-manno-octulosonate. CTP + 3-Deoxy-D-manno-octulosonate <=> Diphosphate + CMP-3-deoxy-D-manno-octulosonate (R03351, EC 2.7.7.38). Catalysed by 3-deoxy-manno-octulosonate cytidylyltransferase (CMP-KDO synthetase): Bra60_000470.

[Reaction sequence 36 (genes listed for only part of it)]
1) Tetrahydrofolate <=> 5,10-Methylenetetrahydrofolate. 5,10-Methylenetetrahydrofolate + Glycine + H2O <=> Tetrahydrofolate + L-Serine (R00945, EC 2.1.2.1). Catalysed by glycine hydroxymethyltransferase: Bra60_005280.
2) 5,10-Methylenetetrahydrofolate <=> 5,10-Methenyltetrahydrofolate. 5,10-Methylenetetrahydrofolate + NADP+ <=> 5,10-Methenyltetrahydrofolate + NADPH (R01220, EC 1.5.1.5). Catalysed by methylenetetrahydrofolate dehydrogenase (NADP+) / methenyltetrahydrofolate cyclohydrolase: Bra60_001130.
3) 5,10-Methenyltetrahydrofolate <=> 10-Formyltetrahydrofolate. 5,10-Methenyltetrahydrofolate + H2O <=> 10-Formyltetrahydrofolate + H+ (R01655, EC 3.5.4.9). Catalysed by methylenetetrahydrofolate dehydrogenase (NADP+) / methenyltetrahydrofolate cyclohydrolase: Bra60_001130.
4) 10-Formyltetrahydrofolate <=> Tetrahydrofolate. Reaction R00943. No gene is listed for this step.

[Reaction sequence 37 (genes listed for only part of it)]
1) L-Valine <=> 3-Methyl-2-oxobutanoic acid. Reaction R01214 (Bra60_007050), as in step 5 of reaction sequence 27.
2) 3-Methyl-2-oxobutanoic acid <=> 2-Dehydropantoate. 5,10-Methylenetetrahydrofolate + 3-Methyl-2-oxobutanoic acid + H2O <=> Tetrahydrofolate + 2-Dehydropantoate (R01226, EC 2.1.2.11). Catalysed by 3-methyl-2-oxobutanoate hydroxymethyltransferase: Bra60_008300.
3) 2-Dehydropantoate <=> (R)-Pantoate. Reaction R02472. No gene is listed for this step.
4) New starting compound: L-Aspartate <=> beta-Alanine. Reaction R00489. No gene is listed for this step.
5) (R)-Pantoate + beta-Alanine <=> Pantothenate. ATP + (R)-Pantoate + beta-Alanine <=> AMP + Diphosphate + Pantothenate (R02473, EC 6.3.2.1). Catalysed by pantoate--beta-alanine ligase: Bra60_008310.

[Reaction sequence 38 (genes listed for only part of it)]
1) 5-(2-Hydroxyethyl)-4-methylthiazole <=> 4-Methyl-5-(2-phosphooxyethyl)thiazole. Reaction R04448. No gene is listed for this step.
2) New starting compound: 4-Amino-5-hydroxymethyl-2-methylpyrimidine <=> 4-Amino-2-methyl-5-(phosphooxymethyl)pyrimidine. ATP + 4-Amino-5-hydroxymethyl-2-methylpyrimidine <=> ADP + 4-Amino-2-methyl-5-(phosphooxymethyl)pyrimidine (R03471, EC 2.7.1.49). Catalysed by hydroxymethylpyrimidine/phosphomethylpyrimidine kinase: Bra60_009440, Bra60_013110.
3) 4-Amino-2-methyl-5-(phosphooxymethyl)pyrimidine <=> 4-Amino-5-hydroxymethyl-2-methylpyrimidine diphosphate. Reaction R04509 (Bra60_009440, Bra60_013110), as in step 7 of reaction sequence 33.
4) 4-Amino-5-hydroxymethyl-2-methylpyrimidine diphosphate + 4-Methyl-5-(2-phosphooxyethyl)thiazole <=> Thiamin monophosphate. 4-Amino-5-hydroxymethyl-2-methylpyrimidine diphosphate + 4-Methyl-5-(2-phosphooxyethyl)thiazole <=> Diphosphate + Thiamin monophosphate (R03223, EC 2.5.1.3). Catalysed by thiamine-phosphate pyrophosphorylase: Bra60_009430, Bra60_012070.

[Reaction sequence 39 (genes listed for only part of it)]
1) Dimethylallyl diphosphate + Isopentenyl diphosphate <=> Geranyl diphosphate. Dimethylallyl diphosphate + Isopentenyl diphosphate <=> Diphosphate + Geranyl diphosphate (R01658, EC 2.5.1.1). Catalysed by farnesyl diphosphate synthase: Bra60_012360.
2) Geranyl diphosphate + Isopentenyl diphosphate <=> trans,trans-Farnesyl diphosphate. Geranyl diphosphate + Isopentenyl diphosphate <=> Diphosphate + trans,trans-Farnesyl diphosphate (R02003, EC 2.5.1.10). Catalysed by farnesyl diphosphate synthase: Bra60_012360.
3) trans,trans-Farnesyl diphosphate + Isopentenyl diphosphate <=> Geranylgeranyl diphosphate. Reaction R02061. No gene is listed for this step.

[Reaction sequence 40 (genes listed for only part of it)]
1) L-Methionine <=> S-Adenosyl-L-methionine. Orthophosphate + Diphosphate + S-Adenosyl-L-methionine <=> ATP + L-Methionine + H2O (R00177, EC 2.5.1.6). Catalysed by S-adenosylmethionine synthetase: Bra60_000320.
2) S-Adenosyl-L-methionine <=> S-Adenosyl-L-homocysteine. Reaction R04858. No gene is listed for this step.
3) S-Adenosyl-L-homocysteine <=> L-Homocysteine. S-Adenosyl-L-homocysteine + H2O <=> Adenosine + L-Homocysteine (R00192, EC 3.13.2.1). Catalysed by adenosylhomocysteinase: Bra60_013740.
4) L-Serine + L-Homocysteine <=> L-Cystathionine. Reaction R01290. No gene is listed for this step.

[Reaction sequence 41 (genes listed for only part of it)]
1) alpha-D-Glucose <=> alpha-D-Glucose 6-phosphate. Reaction R01786 or R02189. No gene is listed for this step.
2) alpha-D-Glucose 6-phosphate <=> D-Glucose 1-phosphate. D-Glucose 1-phosphate <=> alpha-D-Glucose 6-phosphate (R00959, EC 5.4.2.2). Catalysed by phosphoglucomutase: Bra60_010980, Bra60_011270.
3) D-Glucose 1-phosphate <=> UDP-glucose. UTP + D-Glucose 1-phosphate <=> Diphosphate + UDP-glucose (R00289, EC 2.7.7.9). Catalysed by UTP--glucose-1-phosphate uridylyltransferase: Bra60_001980.

[Further reactions]
  5'-Methylthioadenosine <=> S-Methyl-5-thio-D-ribose 1-phosphate. 5'-Methylthioadenosine + Orthophosphate <=> Adenine + S-Methyl-5-thio-D-ribose 1-phosphate (R01402, EC 2.4.2.28). Catalysed by purine-nucleoside/S-methyl-5'-thioadenosine phosphorylase / adenosine deaminase: Bra60_010110.
  Geranylgeranyl diphosphate <=> Prephytoene diphosphate. 2 Geranylgeranyl diphosphate <=> Diphosphate + Prephytoene diphosphate (R02065, EC 2.5.1.32). Catalysed by 15-cis-phytoene synthase: Bra60_002660.
  Prephytoene diphosphate <=> 15-cis-Phytoene. Prephytoene diphosphate <=> Diphosphate + 15-cis-Phytoene (R04218, EC 2.5.1.32). Catalysed by 15-cis-phytoene synthase: Bra60_002660.
  Hydrogenobyrinate a,c diamide <=> Cob(II)yrinate a,c diamide. Hydrogenobyrinate a,c diamide + Cobalt ion + ATP + H2O <=> Cob(II)yrinate a,c diamide + Orthophosphate + ADP + H+ (R05227, EC 6.6.1.2). Catalysed by cobaltochelatase CobS: Bra60_012740; cobaltochelatase CobT: Bra60_012750.
  L-Glutamate <=> L-Glutamyl-tRNA(Glu). tRNA(Glu) + L-Glutamate + ATP <=> L-Glutamyl-tRNA(Glu) + Diphosphate + AMP (R05578, EC 6.1.1.17). Catalysed by glutamyl-tRNA synthetase: Bra60_004920, Bra60_005010.
  Guanosine <=> alpha-D-Ribose 1-phosphate. Guanosine + Orthophosphate <=> Guanine + alpha-D-Ribose 1-phosphate (R02147, EC 2.4.2.1). Catalysed by purine-nucleoside/S-methyl-5'-thioadenosine phosphorylase / adenosine deaminase: Bra60_010110.
  Demethylmenaquinol <=> Menaquinol. Demethylmenaquinol + S-Adenosyl-L-methionine <=> Menaquinol + S-Adenosyl-L-homocysteine (R09736, EC 2.1.1.163). Catalysed by demethylmenaquinone methyltransferase / 2-methoxy-6-polyprenyl-1,4-benzoquinol methylase: Bra60_013810.
  Dimethylbenzimidazole <=> N1-(5-Phospho-alpha-D-ribosyl)-5,6-dimethylbenzimidazole. Nicotinate D-ribonucleotide + Dimethylbenzimidazole <=> Nicotinate + N1-(5-Phospho-alpha-D-ribosyl)-5,6-dimethylbenzimidazole + H+ (R04148, EC 2.4.2.21). Catalysed by nicotinate-nucleotide--dimethylbenzimidazole phosphoribosyltransferase: Bra60_005540.
  Nicotinate D-ribonucleotide <=> Deamino-NAD+. ATP + Nicotinate D-ribonucleotide <=> Diphosphate + Deamino-NAD+ (R03005, EC 2.7.7.18). Catalysed by nicotinate-nucleotide adenylyltransferase: Bra60_001840.
  Deamino-NAD+ <=> NAD+. ATP + Deamino-NAD+ + Ammonia <=> AMP + Diphosphate + NAD+ (R00189, EC 6.3.1.5). Catalysed by NAD+ synthase: Bra60_005000.
  (Z)-But-2-ene-1,2,3-tricarboxylate <=> (2S,3R)-3-Hydroxybutane-1,2,3-tricarboxylate. (2S,3R)-3-Hydroxybutane-1,2,3-tricarboxylate <=> (Z)-But-2-ene-1,2,3-tricarboxylate + H2O (R04425, EC 4.2.1.99). Catalysed by aconitate hydratase A / 2-methylisocitrate dehydratase: Bra60_014550.
  L-Leucine <=> 4-Methyl-2-oxopentanoate. L-Leucine + 2-Oxoglutarate <=> 4-Methyl-2-oxopentanoate + L-Glutamate (R01090, EC 2.6.1.42). Catalysed by branched-chain amino acid aminotransferase: Bra60_007050.
  Oxaloacetate <=> L-Aspartate. L-Aspartate + 2-Oxoglutarate <=> Oxaloacetate + L-Glutamate (R00355, EC 2.6.1.1). Catalysed by aspartate aminotransferase: Bra60_009950.
  Anthraniloyl-CoA <=> 2-Methylquinolin-4-ol. Anthraniloyl-CoA + 2 Malonyl-CoA <=> 2-Methylquinolin-4-ol + 3 CO2 + 3 CoA (R12049, EC 2.3.1.-). Catalysed by acyl carrier protein: Bra60_008080.
  Shikimate 3-phosphate <=> 5-O-(1-Carboxyvinyl)-3-phosphoshikimate. Phosphoenolpyruvate + Shikimate 3-phosphate <=> Orthophosphate + 5-O-(1-Carboxyvinyl)-3-phosphoshikimate (R03460, EC 2.5.1.19). Catalysed by 3-phosphoshikimate 1-carboxyvinyltransferase: Bra60_014370.
  Acetate <=> Acetyl-CoA. ATP + Acetate + CoA <=> AMP + Diphosphate + Acetyl-CoA (R00235, EC 6.2.1.1). Catalysed by acetyl-CoA synthetase: Bra60_012520.
  Adenosine <=> Inosine. Adenosine + H2O <=> Inosine + Ammonia (R01560, EC 3.5.4.4). Catalysed by purine-nucleoside/S-methyl-5'-thioadenosine phosphorylase / adenosine deaminase: Bra60_010110.
  Inosine <=> Hypoxanthine. Inosine + Orthophosphate <=> Hypoxanthine + alpha-D-Ribose 1-phosphate (R01863, EC 2.4.2.1). Catalysed by purine-nucleoside/S-methyl-5'-thioadenosine phosphorylase / adenosine deaminase: Bra60_010110.
  Thiamine <=> Thiamin diphosphate. ATP + Thiamine <=> AMP + Thiamin diphosphate (R00619, EC 2.7.6.2). Catalysed by thiamine pyrophosphokinase: Bra60_012280.
  2-trans,6-trans-Farnesal <=> Farnesoic acid. 2-trans,6-trans-Farnesal + NAD+ + H2O <=> Farnesoic acid + NADH + H+ (R08146, EC 1.2.1.3). Catalysed by aldehyde dehydrogenase (NAD+): Bra60_001050.
  Ammonia <=> L-Glutamine. ATP + L-Glutamate + Ammonia <=> ADP + Orthophosphate + L-Glutamine (R00253, EC 6.3.1.2). Catalysed by glutamine synthetase: Bra60_001100, Bra60_007200.
  (2R)-3-Sulfolactate <=> 3-Sulfopyruvate. (2R)-3-Sulfolactate + NAD+ <=> 3-Sulfopyruvate + NADH + H+ (R07136, EC 1.1.1.37). Catalysed by malate dehydrogenase: Bra60_013350.
  L-Tyrosine <=> 3-(4-Hydroxyphenyl)pyruvate. L-Tyrosine + 2-Oxoglutarate <=> 3-(4-Hydroxyphenyl)pyruvate + L-Glutamate (R00734, EC 2.6.1.1). Catalysed by aspartate aminotransferase: Bra60_009950.
  L-Serine <=> Pyruvate. L-Serine <=> Pyruvate + Ammonia (R00220, EC 4.3.1.17). Catalysed by L-serine dehydratase: Bra60_004650.
  3-Aminopropanal <=> beta-Alanine. 3-Aminopropanal + NAD+ + H2O <=> beta-Alanine + NADH + H+ (R00904, EC 1.2.1.3). Catalysed by aldehyde dehydrogenase (NAD+): Bra60_001050.
  UDP-2-acetamido-2-deoxy-alpha-D-ribo-hex-3-uluronate <=> UDP-2-acetamido-3-amino-2,3-dideoxy-alpha-D-glucuronate. UDP-2-acetamido-2-deoxy-alpha-D-ribo-hex-3-uluronate + L-Glutamate <=> UDP-2-acetamido-3-amino-2,3-dideoxy-alpha-D-glucuronate + 2-Oxoglutarate (R10141, EC 2.6.1.98). Catalysed by UDP-2-acetamido-2-deoxy-ribo-hexuluronate aminotransferase: Bra60_010380.
  1D-myo-Inositol 3-phosphate <=> myo-Inositol. 1D-myo-Inositol 3-phosphate + H2O <=> myo-Inositol + Orthophosphate (R01187, EC 3.1.3.25). Catalysed by myo-inositol-1(or 4)-monophosphatase: Bra60_000770, Bra60_012040.
  N4-Acetylaminobutanal <=> 4-Acetamidobutanoate. N4-Acetylaminobutanal + NAD+ + H2O <=> 4-Acetamidobutanoate + NADH + H+ (R05050, EC 1.2.1.3). Catalysed by aldehyde dehydrogenase (NAD+): Bra60_001050.
  gamma-L-Glutamylputrescine <=> gamma-Glutamyl-gamma-aminobutyraldehyde. gamma-L-Glutamylputrescine + H2O + Oxygen <=> gamma-Glutamyl-gamma-aminobutyraldehyde + Ammonia + Hydrogen peroxide (R07415, EC 1.4.3.-). Catalysed by gamma-glutamylputrescine oxidase: Bra60_001110.
  1-Acyl-sn-glycerol 3-phosphate <=> Phosphatidate. Phosphatidate + CoA <=> 1-Acyl-sn-glycerol 3-phosphate + Acyl-CoA (R02241, EC 2.3.1.51). Catalysed by 1-acyl-sn-glycerol-3-phosphate acyltransferase: Bra60_013120.
  2,5-Dioxopentanoate <=> 2-Oxoglutarate. 2,5-Dioxopentanoate + NADP+ + H2O <=> 2-Oxoglutarate + NADPH + H+ (R00264, EC 1.2.1.3). Catalysed by aldehyde dehydrogenase (NAD+): Bra60_001050.
  (S)-1-Pyrroline-5-carboxylate <=> L-Proline. L-Proline + NAD+ <=> (S)-1-Pyrroline-5-carboxylate + NADH + H+ (R01248, EC 1.5.1.2). Catalysed by pyrroline-5-carboxylate reductase: Bra60_010560.
  N-Acetylmuramate <=> N-Acetylmuramic acid alpha-1-phosphate. N-Acetylmuramate + ATP <=> N-Acetylmuramic acid alpha-1-phosphate + ADP (R11024, EC 2.7.1.221). Catalysed by N-acetylmuramate 1-kinase: Bra60_013720.
  Chorismate <=> Prephenate (R01715, EC 5.4.99.5). Catalysed by chorismate mutase: Bra60_012860.
  Phenylpyruvate <=> L-Phenylalanine. L-Phenylalanine + 2-Oxoglutarate <=> Phenylpyruvate + L-Glutamate (R00694, EC 2.6.1.1). Catalysed by aspartate aminotransferase: Bra60_009950.
  L-Ornithine <=> Putrescine. L-Ornithine <=> Putrescine + CO2 (R00670, EC 4.1.1.17). Catalysed by ornithine decarboxylase: Bra60_010900.
  D-Glucose 1-phosphate <=> D-Glucose 6-phosphate (R08639, EC 5.4.2.2). Catalysed by phosphoglucomutase: Bra60_010980, Bra60_011270.
  Ubiquinone + NADH + H+ => Ubiquinol + NAD+. Ubiquinone + NADH + H+ + 4 H+ <=> Ubiquinol + NAD+ + 4 H+ (R11945, EC 7.1.1.2). Catalysed by NADH-quinone oxidoreductase subunit A: Bra60_005870; NADH-quinone oxidoreductase subunit B: Bra60_005880; NADH-quinone oxidoreductase subunit C: Bra60_005890; NADH-quinone oxidoreductase subunit D: Bra60_005900; NADH-quinone oxidoreductase subunit E: Bra60_005910; NADH-quinone oxidoreductase subunit F: Bra60_005920; NADH-quinone oxidoreductase subunit G: Bra60_005930; NADH-quinone oxidoreductase subunit H: Bra60_005940; NADH-quinone oxidoreductase subunit I: Bra60_005950; NADH-quinone oxidoreductase subunit J: Bra60_005960; NADH-quinone oxidoreductase subunit K: Bra60_005970; NADH-quinone oxidoreductase subunit L: Bra60_005980; NADH-quinone oxidoreductase subunit M: Bra60_005990; NADH-quinone oxidoreductase subunit N: Bra60_006000.
  D-Ribose 5-phosphate <=> 5-Phospho-alpha-D-ribose 1-diphosphate. ATP + D-Ribose 5-phosphate <=> AMP + 5-Phospho-alpha-D-ribose 1-diphosphate (R01049, EC 2.7.6.1). Catalysed by ribose-phosphate pyrophosphokinase: Bra60_010130.
  2-Oxoadipate <=> Glutaryl-CoA. 2-Oxoadipate + CoA + NAD+ <=> Glutaryl-CoA + CO2 + NADH + H+ (R01933, EC 1.2.1.-). Catalysed by dihydrolipoyl dehydrogenase: Bra60_007630, Bra60_013300; 2-oxoglutarate dehydrogenase E2 component (dihydrolipoamide succinyltransferase): Bra60_013310.
  Malonyl-[acyl-carrier protein] + Hexadecanoyl-[acp] <=> 3-Oxostearoyl-[acp]. Hexadecanoyl-[acp] + Malonyl-[acyl-carrier protein] <=> 3-Oxostearoyl-[acp] + Acyl-carrier protein + CO2 (R07762, EC 2.3.1.179, 2.3.1.41). Catalysed by 3-oxoacyl-[acyl-carrier-protein] synthase I: Bra60_000090; 3-oxoacyl-[acyl-carrier-protein] synthase II: Bra60_005180, Bra60_005190, Bra60_008070.
  3-Oxostearoyl-[acp] <=> (3R)-3-Hydroxyoctadecanoyl-[acyl-carrier protein]. 3-Oxostearoyl-[acp] + NADPH + H+ <=> (3R)-3-Hydroxyoctadecanoyl-[acyl-carrier protein] + NADP+ (R07763, EC 1.1.1.100). Catalysed by 3-oxoacyl-[acyl-carrier protein] reductase: Bra60_008090.
  (3R)-3-Hydroxyoctadecanoyl-[acyl-carrier protein] <=> (2E)-Octadecenoyl-[acp]. (3R)-3-Hydroxyoctadecanoyl-[acyl-carrier protein] <=> (2E)-Octadecenoyl-[acp] + H2O (R07764, EC 2.3.1.-, 4.2.1.-). Catalysed by 3-hydroxyacyl-[acyl-carrier-protein] dehydratase: Bra60_004830.
  (2E)-Octadecenoyl-[acp] <=> Octadecanoyl-[acyl-carrier protein]. (2E)-Octadecenoyl-[acp] + NADH + H+ <=> Octadecanoyl-[acyl-carrier protein] + NAD+ (R07765, EC 1.3.1.9). Catalysed by enoyl-[acyl-carrier protein] reductase I: Bra60_000080, Bra60_009190.
  CoA <=> Acyl-carrier protein. CoA + Apo-[acyl-carrier protein] <=> Adenosine 3',5'-bisphosphate + Acyl-carrier protein (R01625, EC 2.7.8.7). Catalysed by holo-[acyl-carrier protein] synthase: Bra60_008360.
  Pantetheine 4'-phosphate <=> Dephospho-CoA. Dephospho-CoA + H2O <=> Pantetheine 4'-phosphate + AMP (R03036, EC 3.6.1.9). Catalysed by nucleoside triphosphate diphosphatase: Bra60_005150.
  L-Glutamate <=> L-Glutamine. L-Glutamine + H2O <=> L-Glutamate + Ammonia (R00256, EC 3.5.1.2, 6.3.5.5). Catalysed by carbamoyl-phosphate synthase large subunit: Bra60_009930; carbamoyl-phosphate synthase small subunit: Bra60_009920; phosphoribosylformylglycinamidine synthase subunit PurQ / glutaminase: Bra60_006740.
  L-Glutamate <=> D-Glutamate (R00260, EC 5.1.1.3). Catalysed by glutamate racemase: Bra60_006240.
  2-Oxoglutarate <=> L-Glutamate. L-Glutamate + NAD+ + H2O <=> 2-Oxoglutarate + Ammonia + NADH + H+ (R00243, EC 1.4.1.2). Catalysed by glutamate dehydrogenase: Bra60_012900.
  (4R)-4-Hydroxy-2-oxoglutarate <=> L-erythro-4-Hydroxyglutamate. L-erythro-4-Hydroxyglutamate + 2-Oxoglutarate <=> (4R)-4-Hydroxy-2-oxoglutarate + L-Glutamate (R05052, EC 2.6.1.1). Catalysed by aspartate aminotransferase: Bra60_009950.
  Pyruvate <=> (S)-Lactate. (S)-Lactate + 2 Ferricytochrome c <=> Pyruvate + 2 Ferrocytochrome c + 2 H+ (R00196, EC 1.1.2.3). Catalysed by L-lactate dehydrogenase (cytochrome): Bra60_000850.
  Acetate <=> Acetyl adenylate. ATP + Acetate <=> Diphosphate + Acetyl adenylate (R00316, EC 6.2.1.1). Catalysed by acetyl-CoA synthetase: Bra60_012520.
  Acetyl adenylate <=> Acetyl-CoA. Acetyl adenylate + CoA <=> AMP + Acetyl-CoA (R00236, EC 6.2.1.1). Catalysed by acetyl-CoA synthetase: Bra60_012520.
  Acetaldehyde <=> Acetate. Acetaldehyde + NAD+ + H2O <=> Acetate + NADH + H+ (R00710, EC 1.2.1.3). Catalysed by aldehyde dehydrogenase (NAD+): Bra60_001050.
  alpha-D-Ribose 1,2-cyclic phosphate 5-phosphate <=> D-Ribose 1,5-bisphosphate. alpha-D-Ribose 1,2-cyclic phosphate 5-phosphate + H2O <=> D-Ribose 1,5-bisphosphate (R10205, EC 3.1.4.55). Catalysed by phosphoribosyl 1,2-cyclic phosphate phosphodiesterase: Bra60_006340.
  Pyruvate <=> Acetyl-CoA. Pyruvate + CoA + NAD+ <=> Acetyl-CoA + CO2 + NADH + H+ (R00209, EC 1.2.1.104). Catalysed by pyruvate dehydrogenase E1 component subunit alpha: Bra60_007660; pyruvate dehydrogenase E1 component subunit beta: Bra60_007650; dihydrolipoyl dehydrogenase: Bra60_007630, Bra60_013300; pyruvate dehydrogenase E2 component (dihydrolipoyllysine-residue acetyltransferase): Bra60_007640.
  L-Cysteate <=> 3-Sulfopyruvate. L-Cysteate + 2-Oxoglutarate <=> 3-Sulfopyruvate + L-Glutamate (R02433, EC 2.6.1.1). Catalysed by aspartate aminotransferase: Bra60_009950.
  D-Alanine <=> D-Alanyl-D-alanine. ATP + 2 D-Alanine <=> ADP + Orthophosphate + D-Alanyl-D-alanine (R01150, EC 6.3.2.4). Catalysed by D-alanine-D-alanine ligase: Bra60_002970.
  3-Sulfinylpyruvate <=> 3-Sulfino-L-alanine. 3-Sulfino-L-alanine + 2-Oxoglutarate <=> 3-Sulfinylpyruvate + L-Glutamate (R02619, EC 2.6.1.1). Catalysed by aspartate aminotransferase: Bra60_009950.
  L-Cysteine + [Enzyme]-cysteine <=> [Enzyme]-S-sulfanylcysteine. [Enzyme]-cysteine + L-Cysteine <=> [Enzyme]-S-sulfanylcysteine + L-Alanine (R07460, EC 2.8.1.7). Catalysed by cysteine desulfurase: Bra60_005790.
  Mercaptopyruvate <=> L-Cysteine. L-Cysteine + 2-Oxoglutarate <=> Mercaptopyruvate + Glutamate (R00896, EC 2.6.1.1). Catalysed by aspartate aminotransferase: Bra60_009950.
  2-Oxoglutarate <=> Succinyl-CoA. 2-Oxoglutarate + CoA + NAD+ <=> Succinyl-CoA + CO2 + NADH + H+ (R08549, EC 1.2.1.105). Catalysed by 2-oxoglutarate dehydrogenase E1 component: Bra60_013320; dihydrolipoyl dehydrogenase: Bra60_007630, Bra60_013300; 2-oxoglutarate dehydrogenase E2 component (dihydrolipoamide succinyltransferase): Bra60_013310.
  D-Glutamate <=> D-Glutamine. D-Glutamine + H2O <=> D-Glutamate + Ammonia (R01579, EC 3.5.1.2). Catalysed by phosphoribosylformylglycinamidine synthase subunit PurQ / glutaminase: Bra60_006740.
  (S)-Methylmalonate semialdehyde <=> Methylmalonate. (S)-Methylmalonate semialdehyde + NAD+ + H2O <=> Methylmalonate + NADH + H+ (R03869, EC 1.2.1.3). Catalysed by aldehyde dehydrogenase (NAD+): Bra60_001050.
  Itaconate <=> Itaconyl-CoA. ATP + Itaconate + CoA <=> ADP + Orthophosphate + Itaconyl-CoA (R02404, EC 6.2.1.5). Catalysed by succinyl-CoA synthetase alpha subunit: Bra60_013330; succinyl-CoA synthetase beta subunit: Bra60_013340.
  GTP <=> GMP. GTP + H2O <=> GMP + Diphosphate (R00426, EC 3.6.1.9). Catalysed by nucleoside triphosphate diphosphatase: Bra60_005150.
  GTP <=> Guanosine 3'-diphosphate 5'-triphosphate. ATP + GTP <=> AMP + Guanosine 3'-diphosphate 5'-triphosphate (R00429, EC 2.7.6.5). Catalysed by GTP diphosphokinase / guanosine-3',5'-bis(diphosphate) 3'-diphosphatase: Bra60_008390.
  Guanosine 3'-diphosphate 5'-triphosphate <=> Guanosine 3',5'-bis(diphosphate). Guanosine 3'-diphosphate 5'-triphosphate + H2O <=> Guanosine 3',5'-bis(diphosphate) + Orthophosphate (R03409, EC 3.6.1.11, 3.6.1.40). Catalysed by exopolyphosphatase / guanosine-5'-triphosphate,3'-diphosphate pyrophosphatase: Bra60_006900.

This pathway is Metabolic pathways - Bartonella sp. Raccoon60.
KEGG pathway barr01100
